Cell Envelope Biosynthesis in Escherichia coli str. K-12 substr. MG1655
Subsystem of results_no_weight_file (opencobra/cobratoolbox), a genome-scale metabolic model of Escherichia coli str. K-12 substr. MG1655. It holds 131 reactions and 49 genes.
The model file names no subsystems; reactions are grouped by the subsystem or pathway that their identifiers have in BiGG, VMH, KEGG or MetaCyc, so a group may be only a fragment of its pathway.

- Acetoacetyl-ACP + H+ + NADPH <=> (3R)-3-Hydroxyacyl-[acyl-carrier protein] + NADP+ in the cytosol. 3-oxoacyl-[acyl-carrier-protein] reductase (n-C4:0) (EC 1.1.1.100), encoded by fabG [b1093].
- (3R)-3-Hydroxyacyl-[acyl-carrier protein] => But-2-enoyl-[acyl-carrier protein] + H2O in the cytosol. 3-hydroxyacyl-[acyl-carrier-protein] dehydratase (n-C4:0) (EC 4.2.1.58), encoded by (fabA [b0954]) or (fabZ [b0180]).
- But-2-enoyl-[acyl-carrier protein] + H+ + NADH => Butyryl-ACP (n-C4:0ACP) + NAD+ in the cytosol. enoyl-[acyl-carrier-protein] reductase (NADH) (n-C4:0) (EC 2.3.1.-), encoded by fabI [b1288].
- Butyryl-ACP (n-C4:0ACP) + H+ + Malonyl-[acyl-carrier protein] => 3-Oxohexanoyl-[acyl-carrier protein] + ACP + CO2 in the cytosol. 3-oxoacyl-[acyl-carrier-protein] synthase (n-C6:0) (EC 2.3.1.86), encoded by (fabF [b1095]) or (fabB [b2323]).
- 3-Oxohexanoyl-[acyl-carrier protein] + H+ + NADPH <=> (R)-3-Hydroxyhexanoyl-[acyl-carrier protein] + NADP+ in the cytosol. 3-oxoacyl-[acyl-carrier-protein] reductase (n-C6:0) (EC 1.1.1.100, 2.3.1.-, 2.3.1.85), encoded by fabG [b1093].
- (R)-3-Hydroxyhexanoyl-[acyl-carrier protein] => H2O + Trans-Hex-2-enoyl-[acyl-carrier protein] in the cytosol. 3-hydroxyacyl-[acyl-carrier-protein] dehydratase (n-C6:0) (EC 2.3.1.-, 2.3.1.85, 2.3.1.86), encoded by (fabA [b0954]) or (fabZ [b0180]).
- H+ + NADH + Trans-Hex-2-enoyl-[acyl-carrier protein] => Hexanoyl-ACP (n-C6:0ACP) + NAD+ in the cytosol. enoyl-[acyl-carrier-protein] reductase (NADH) (n-C6:0) (EC 2.3.1.-), encoded by fabI [b1288].
- H+ + Hexanoyl-ACP (n-C6:0ACP) + Malonyl-[acyl-carrier protein] => 3-Oxooctanoyl-[acyl-carrier protein] + ACP + CO2 in the cytosol. 3-oxoacyl-[acyl-carrier-protein] synthase (n-C8:0) (EC 2.3.1.86), encoded by (fabB [b2323]) or (fabF [b1095]).
- 3-Oxooctanoyl-[acyl-carrier protein] + H+ + NADPH <=> (R)-3-Hydroxyoctanoyl-[acyl-carrier protein] + NADP+ in the cytosol. 3-oxoacyl-[acyl-carrier-protein] reductase (n-C8:0) (EC 1.1.1.100, 2.3.1.-, 2.3.1.85), encoded by fabG [b1093].
- (R)-3-Hydroxyoctanoyl-[acyl-carrier protein] => H2O + Trans-Oct-2-enoyl-[acyl-carrier protein] in the cytosol. 3-hydroxyacyl-[acyl-carrier-protein] dehydratase (n-C8:0) (EC 2.3.1.-, 2.3.1.85, 2.3.1.86), encoded by (fabA [b0954]) or (fabZ [b0180]).
- H+ + NADH + Trans-Oct-2-enoyl-[acyl-carrier protein] => NAD+ + Octanoyl-ACP (n-C8:0ACP) in the cytosol. enoyl-[acyl-carrier-protein] reductase (NADH) (n-C8:0) (EC 2.3.1.-), encoded by fabI [b1288].
- H+ + Malonyl-[acyl-carrier protein] + Octanoyl-ACP (n-C8:0ACP) => 3-Oxodecanoyl-[acyl-carrier protein] + ACP + CO2 in the cytosol. 3-oxoacyl-[acyl-carrier-protein] synthase (n-C10:0) (EC 2.3.1.86), encoded by (fabB [b2323]) or (fabF [b1095]).
- 3-Oxodecanoyl-[acyl-carrier protein] + H+ + NADPH <=> (R)-3-Hydroxydecanoyl-[acyl-carrier protein] + NADP+ in the cytosol. 3-oxoacyl-[acyl-carrier-protein] reductase (n-C10:0) (EC 1.1.1.100, 2.3.1.-, 2.3.1.85), encoded by fabG [b1093].
- (R)-3-Hydroxydecanoyl-[acyl-carrier protein] => H2O + Trans-Dec-2-enoyl-[acyl-carrier protein] in the cytosol. 3-hydroxyacyl-[acyl-carrier-protein] dehydratase (n-C10:0) (EC 2.3.1.-, 2.3.1.85, 2.3.1.86), encoded by (fabA [b0954]) or (fabZ [b0180]).
- H+ + NADH + Trans-Dec-2-enoyl-[acyl-carrier protein] => Decanoyl-ACP (n-C10:0ACP) + NAD+ in the cytosol. enoyl-[acyl-carrier-protein] reductase (NADH) (n-C10:0) (EC 2.3.1.-), encoded by fabI [b1288].
- Decanoyl-ACP (n-C10:0ACP) + H+ + Malonyl-[acyl-carrier protein] => 3-Oxododecanoyl-[acyl-carrier protein] + ACP + CO2 in the cytosol. 3-oxoacyl-[acyl-carrier-protein] synthase (n-C12:0) (EC 2.3.1.86), encoded by (fabB [b2323]) or (fabF [b1095]).
- 3-Oxododecanoyl-[acyl-carrier protein] + H+ + NADPH <=> (R)-3-Hydroxydodecanoyl-[acyl-carrier protein] + NADP+ in the cytosol. 3-oxoacyl-[acyl-carrier-protein] reductase (n-C12:0) (EC 1.1.1.100, 2.3.1.-, 2.3.1.85), encoded by fabG [b1093].
- (R)-3-Hydroxydodecanoyl-[acyl-carrier protein] => H2O + Trans-Dodec-2-enoyl-[acyl-carrier protein] in the cytosol. 3-hydroxyacyl-[acyl-carrier-protein] dehydratase (n-C12:0) (EC 2.3.1.-, 2.3.1.85, 2.3.1.86), encoded by (fabA [b0954]) or (fabZ [b0180]).
- H+ + NADH + Trans-Dodec-2-enoyl-[acyl-carrier protein] => Dodecanoyl-ACP (n-C12:0ACP) + NAD+ in the cytosol. enoyl-[acyl-carrier-protein] reductase (NADH) (n-C12:0) (EC 2.3.1.-), encoded by fabI [b1288].
- Dodecanoyl-ACP (n-C12:0ACP) + H+ + Malonyl-[acyl-carrier protein] => 3-Oxotetradecanoyl-[acyl-carrier protein] + ACP + CO2 in the cytosol. 3-oxoacyl-[acyl-carrier-protein] synthase (n-C14:0) (EC 2.3.1.86), encoded by (fabB [b2323]) or (fabF [b1095]).
- 3-Oxotetradecanoyl-[acyl-carrier protein] + H+ + NADPH <=> (R)-3-Hydroxytetradecanoyl-[acyl-carrier protein] + NADP+ in the cytosol. 3-oxoacyl-[acyl-carrier-protein] reductase (n-C14:0) (EC 1.1.1.100, 2.3.1.-, 2.3.1.85), encoded by fabG [b1093].
- (R)-3-Hydroxytetradecanoyl-[acyl-carrier protein] => H2O + Trans-Tetradec-2-enoyl-[acyl-carrier protein] in the cytosol. 3-hydroxyacyl-[acyl-carrier-protein] dehydratase (n-C14:0) (EC 2.3.1.-, 2.3.1.85, 2.3.1.86), encoded by (fabA [b0954]) or (fabZ [b0180]).
- H+ + NADH + Trans-Tetradec-2-enoyl-[acyl-carrier protein] => Myristoyl-ACP (n-C14:0ACP) + NAD+ in the cytosol. enoyl-[acyl-carrier-protein] reductase (NADH) (n-C14:0) (EC 2.3.1.-), encoded by fabI [b1288].
- H+ + Malonyl-[acyl-carrier protein] + Myristoyl-ACP (n-C14:0ACP) => 3-Oxohexadecanoyl-[acyl-carrier protein] + ACP + CO2 in the cytosol. 3-oxoacyl-[acyl-carrier-protein] synthase (n-C16:0) (EC 2.3.1.86), encoded by (fabB [b2323]) or (fabF [b1095]).
- 3-Oxohexadecanoyl-[acyl-carrier protein] + H+ + NADPH <=> R-3-hydroxypalmitoyl-[acyl-carrier protein] + NADP+ in the cytosol. 3-oxoacyl-[acyl-carrier-protein] reductase (n-C16:0) (EC 1.1.1.100, 2.3.1.-, 2.3.1.85), encoded by fabG [b1093].
- R-3-hydroxypalmitoyl-[acyl-carrier protein] => H2O + Trans-Hexadec-2-enoyl-[acyl-carrier protein] in the cytosol. 3-hydroxyacyl-[acyl-carrier-protein] dehydratase (n-C16:0) (EC 2.3.1.-, 2.3.1.85, 2.3.1.86), encoded by (fabA [b0954]) or (fabZ [b0180]).
- H+ + NADH + Trans-Hexadec-2-enoyl-[acyl-carrier protein] => NAD+ + Palmitoyl-ACP (n-C16:0ACP) in the cytosol. enoyl-[acyl-carrier-protein] reductase (NADH) (n-C16:0) (EC 1.3.1.9), encoded by fabI [b1288].
- H+ + Malonyl-[acyl-carrier protein] + Palmitoyl-ACP (n-C16:0ACP) => 3-Oxooctadecanoyl-[acyl-carrier protein] + ACP + CO2 in the cytosol. 3-oxoacyl-[acyl-carrier-protein] synthase (n-C18:0) (EC 2.3.1.41), encoded by (fabF [b1095]) or (fabB [b2323]).
- 3-Oxooctadecanoyl-[acyl-carrier protein] + H+ + NADPH <=> (R)-3-Hydroxyoctadecanoyl-[acyl-carrier protein] + NADP+ in the cytosol. 3-oxoacyl-[acyl-carrier-protein] reductase (n-C18:0) (EC 1.1.1.100), encoded by fabG [b1093].
- (R)-3-Hydroxyoctadecanoyl-[acyl-carrier protein] => H2O + Trans-octadec-2-enoyl-[acyl-carrier protein] in the cytosol. 3-hydroxyacyl-[acyl-carrier-protein] dehydratase (n-C18:0) (EC 2.3.1.-, 4.2.1.-, 4.2.1.61), encoded by (fabA [b0954]) or (fabZ [b0180]).
- H+ + NADH + Trans-octadec-2-enoyl-[acyl-carrier protein] => NAD+ + Octadecanoyl-ACP (n-C18:0ACP) in the cytosol. enoyl-[acyl-carrier-protein] reductase (NADH) (n-C18:0) (EC 1.3.1.9), encoded by fabI [b1288].
- H+ + NADPH + Trans-octadec-2-enoyl-[acyl-carrier protein] => NADP+ + Octadecanoyl-ACP (n-C18:0ACP) in the cytosol. enoyl-[acyl-carrier-protein] reductase (NADPH) (n-C18:0) (EC 1.3.1.10), encoded by fabI [b1288].
- ACP + ATP C10H12N5O13P3 + Tetradecanoate (n-C14:0) => AMP C10H12N5O7P + Myristoyl-ACP (n-C14:0ACP) + Diphosphate in the cytosol. acyl-[acyl-carrier-protein] synthetase (n-C14:0) (EC 6.2.1.20), encoded by (acpP [b1094]) and (aas [b2836]).
- H2O + Myristoyl-ACP (n-C14:0ACP) => ACP + H+ + Tetradecanoate (n-C14:0) in the cytosol. fatty-acyl-ACP hydrolase (EC 3.1.2.14), encoded by acpH [b0404].
- ACP + ATP C10H12N5O13P3 + Tetradecenoate (n-C14:1) => AMP C10H12N5O7P + Diphosphate + Cis-tetradec-7-enoyl-[acyl-carrier protein] (n-C14:1) in the cytosol. acyl-[acyl-carrier-protein] synthetase  (n-C14:1) (EC 6.2.1.20), encoded by (acpP [b1094]) and (aas [b2836]).
- H+ + Malonyl-[acyl-carrier protein] + Cis-tetradec-7-enoyl-[acyl-carrier protein] (n-C14:1) => 3-oxo-cis-palm-9-eoyl-[acyl-carrier protein] + ACP + CO2 in the cytosol. 3-oxoacyl-[acyl-carrier-protein] synthase (n-C16:1) (EC 2.3.1.41), encoded by fabB [b2323].
- 3-oxo-cis-palm-9-eoyl-[acyl-carrier protein] + H+ + NADPH => (R)-3-hydroxy-cis-palm-9-eoyl-[acyl-carrier protein] + NADP+ in the cytosol. 3-oxoacyl-[acyl-carrier-protein] reductase (n-C16:1) (EC 1.1.1.100), encoded by fabG [b1093].
- (R)-3-hydroxy-cis-palm-9-eoyl-[acyl-carrier protein] => H2O + Trans-3-cis-9-palmitoleoyl-[acyl-carrier protein] in the cytosol. 3-hydroxyacyl-[acyl-carrier-protein] dehydratase (n-C16:1) (EC 4.2.1.61), encoded by (fabZ [b0180]) or (fabA [b0954]).
- H+ + NADH + Trans-3-cis-9-palmitoleoyl-[acyl-carrier protein] => Cis-hexadec-9-enoyl-[acyl-carrier protein] (n-C16:1) + NAD+ in the cytosol. enoyl-[acyl-carrier-protein] reductase (NADH) (n-C16:1) (EC 1.3.1.9), encoded by fabI [b1288].
- H+ + Cis-hexadec-9-enoyl-[acyl-carrier protein] (n-C16:1) + Malonyl-[acyl-carrier protein] => 3-oxo-cis-vacc-11-enoyl-[acyl-carrier protein] + ACP + CO2 in the cytosol. 3-oxoacyl-[acyl-carrier-protein] synthase (n-C18:1) (EC 2.3.1.179), encoded by fabF [b1095].
- 3-oxo-cis-vacc-11-enoyl-[acyl-carrier protein] + H+ + NADPH => (R)-3-hydroxy-cis-vacc-11-enoyl-[acyl-carrier protein] + NADP+ in the cytosol. 3-oxoacyl-[acyl-carrier-protein] reductase (n-C18:1) (EC 1.1.1.100), encoded by fabG [b1093].
- (R)-3-hydroxy-cis-vacc-11-enoyl-[acyl-carrier protein] => H2O + Trans-3-cis-11-vacceoyl-[acyl-carrier protein] in the cytosol. 3-hydroxyacyl-[acyl-carrier-protein] dehydratase (n-C18:1) (EC 4.2.1.61), encoded by (fabA [b0954]) or (fabZ [b0180]).
- H+ + NADH + Trans-3-cis-11-vacceoyl-[acyl-carrier protein] => NAD+ + Cis-octadec-11-enoyl-[acyl-carrier protein] (n-C18:1) in the cytosol. enoyl-[acyl-carrier-protein] reductase (NADH) (n-C18:1) (EC 1.3.1.9), encoded by fabI [b1288].
- H+ + NADPH + Trans-3-cis-11-vacceoyl-[acyl-carrier protein] => NADP+ + Cis-octadec-11-enoyl-[acyl-carrier protein] (n-C18:1) in the cytosol. enoyl-[acyl-carrier-protein] reductase (NADPH) (n-C18:1) (EC 1.3.1.10), encoded by fabI [b1288].
- ACP + ATP C10H12N5O13P3 + hdca => AMP C10H12N5O7P + Palmitoyl-ACP (n-C16:0ACP) + Diphosphate in the cytosol. acyl-[acyl-carrier-protein] synthetase  (n-C16:0) (EC 6.2.1.20), encoded by (acpP [b1094]) and (aas [b2836]).
- H2O + Palmitoyl-ACP (n-C16:0ACP) => ACP + H+ + hdca in the cytosol. fatty-acyl-ACP hydrolase (EC 3.1.2.14), encoded by acpH [b0404].
- ACP + ATP C10H12N5O13P3 + Hexadecenoate (n-C16:1) => AMP C10H12N5O7P + Cis-hexadec-9-enoyl-[acyl-carrier protein] (n-C16:1) + Diphosphate in the cytosol. acyl-[acyl-carrier-protein] synthetase  (n-C16:1), encoded by (acpP [b1094]) and (aas [b2836]).
- H2O + Cis-hexadec-9-enoyl-[acyl-carrier protein] (n-C16:1) => ACP + H+ + Hexadecenoate (n-C16:1) in the cytosol. fatty-acyl-ACP hydrolase (EC 3.1.2.14), encoded by acpH [b0404].
- ACP + ATP C10H12N5O13P3 + Octadecenoate (n-C18:1) => AMP C10H12N5O7P + Cis-octadec-11-enoyl-[acyl-carrier protein] (n-C18:1) + Diphosphate in the cytosol. acyl-[acyl-carrier-protein] synthetase  (n-C18:1), encoded by (acpP [b1094]) and (aas [b2836]).
- ACP + ATP C10H12N5O13P3 + Octadecanoate (n-C18:0) => AMP C10H12N5O7P + Octadecanoyl-ACP (n-C18:0ACP) + Diphosphate in the cytosol. acyl-[acyl-carrier-protein] synthetase  (n-C18:0) (EC 6.2.1.20), encoded by (acpP [b1094]) and (aas [b2836]).
- ACP + ATP C10H12N5O13P3 + ddca => AMP C10H12N5O7P + Dodecanoyl-ACP (n-C12:0ACP) + Diphosphate in the cytosol. acyl-[acyl-carrier-protein] synthetase  (n-C12:0) (EC 6.2.1.), encoded by (acpP [b1094]) and (aas [b2836]).
- Dodecanoyl-ACP (n-C12:0ACP) + H2O => ACP + ddca + H+ in the cytosol. fatty-acyl-ACP hydrolase (EC 3.1.2.21), encoded by acpH [b0404].
- ACP + ATP C10H12N5O13P3 + dca => AMP C10H12N5O7P + Decanoyl-ACP (n-C10:0ACP) + Diphosphate in the cytosol. acyl-[acyl-carrier-protein] synthetase  (n-C10:0) (EC 6.2.1.20), encoded by (acpP [b1094]) and (aas [b2836]).
- Decanoyl-ACP (n-C10:0ACP) + H2O => ACP + dca + H+ in the cytosol. fatty-acyl-ACP hydrolase (EC 3.1.2.21), encoded by acpH [b0404].
- ACP + ATP C10H12N5O13P3 + octa => AMP C10H12N5O7P + Octanoyl-ACP (n-C8:0ACP) + Diphosphate in the cytosol. acyl-[acyl-carrier-protein] synthetase  (n-C8:0) (EC 6.2.1.), encoded by (acpP [b1094]) and (aas [b2836]).
- H2O + Octanoyl-ACP (n-C8:0ACP) => ACP + H+ + octa in the cytosol. fatty-acyl-ACP hydrolase (EC 3.1.2.21), encoded by acpH [b0404].
- H+ + NADPH + Trans-3-cis-9-palmitoleoyl-[acyl-carrier protein] => Cis-hexadec-9-enoyl-[acyl-carrier protein] (n-C16:1) + NADP+ in the cytosol. enoyl-[acyl-carrier-protein] reductase (NADPH) (n-C16:1) (EC 1.3.1.10), encoded by fabI [b1288].
- H2O + Cis-tetradec-7-enoyl-[acyl-carrier protein] (n-C14:1) => ACP + H+ + Tetradecenoate (n-C14:1) in the cytosol. fatty-acyl-ACP hydrolase (EC 3.1.2.14), encoded by acpH [b0404].
- H+ + NADPH + Trans-Hexadec-2-enoyl-[acyl-carrier protein] => NADP+ + Palmitoyl-ACP (n-C16:0ACP) in the cytosol. enoyl-[acyl-carrier-protein] reductase (NADPH) (n-C16:0) (EC 1.3.1.10), encoded by fabI [b1288].
- H+ + NADPH + Trans-Tetradec-2-enoyl-[acyl-carrier protein] => Myristoyl-ACP (n-C14:0ACP) + NADP+ in the cytosol. enoyl-[acyl-carrier-protein] reductase (NADPH) (n-C14:0) (EC 2.3.1.86), encoded by fabI [b1288].
- H+ + NADPH + Trans-Dodec-2-enoyl-[acyl-carrier protein] => Dodecanoyl-ACP (n-C12:0ACP) + NADP+ in the cytosol. enoyl-[acyl-carrier-protein] reductase (NADPH) (n-C12:0) (EC 2.3.1.86), encoded by fabI [b1288].
- H+ + NADPH + Trans-Dec-2-enoyl-[acyl-carrier protein] => Decanoyl-ACP (n-C10:0ACP) + NADP+ in the cytosol. enoyl-[acyl-carrier-protein] reductase (NADPH) (n-C10:0) (EC 2.3.1.86), encoded by fabI [b1288].
- Trans-Dec-2-enoyl-[acyl-carrier protein] <=> Cis-dec-3-enoyl-[acyl-carrier protein] (n-C10:1) in the cytosol. trans-2-decenoyl-ACP isomerase, encoded by fabA [b0954].
- Cis-dec-3-enoyl-[acyl-carrier protein] (n-C10:1) + H+ + Malonyl-[acyl-carrier protein] => 3-oxo-cis-dodec-5-enoyl-[acyl-carrier protein] + ACP + CO2 in the cytosol. 3-oxoacyl-[acyl-carrier-protein] synthase (n-C12:1) (EC 2.3.1.41), encoded by fabB [b2323].
- 3-oxo-cis-dodec-5-enoyl-[acyl-carrier protein] + H+ + NADPH => (R)-3-hydroxy-cis-dodec-5-enoyl-[acyl-carrier protein] + NADP+ in the cytosol. 3-oxoacyl-[acyl-carrier-protein] reductase (n-C12:1) (EC 1.1.1.100), encoded by fabG [b1093].
- (R)-3-hydroxy-cis-dodec-5-enoyl-[acyl-carrier protein] => H2O + Trans-3-cis-5-dodecenoyl-[acyl-carrier protein] in the cytosol. 3-hydroxyacyl-[acyl-carrier-protein] dehydratase (n-C12:1) (EC 4.2.1.61), encoded by (fabZ [b0180]) or (fabA [b0954]).
- H+ + NADH + Trans-3-cis-5-dodecenoyl-[acyl-carrier protein] => Cis-dodec-5-enoyl-[acyl-carrier protein] (n-C12:1) + NAD+ in the cytosol. enoyl-[acyl-carrier-protein] reductase (NADH) (n-C12:1) (EC 1.3.1.9), encoded by fabI [b1288].
- Cis-dodec-5-enoyl-[acyl-carrier protein] (n-C12:1) + H+ + Malonyl-[acyl-carrier protein] => 3-oxo-cis-myristol-7-eoyl-[acyl-carrier protein] + ACP + CO2 in the cytosol. 3-oxoacyl-[acyl-carrier-protein] synthase (n-C14:1) (EC 2.3.1.41), encoded by fabB [b2323].
- 3-oxo-cis-myristol-7-eoyl-[acyl-carrier protein] + H+ + NADPH => (R)-3-hydroxy-cis-myristol-7-eoyl-[acyl-carrier protein] + NADP+ in the cytosol. 3-oxoacyl-[acyl-carrier-protein] reductase (n-C14:1) (EC 1.1.1.100), encoded by fabG [b1093].
- (R)-3-hydroxy-cis-myristol-7-eoyl-[acyl-carrier protein] => H2O + Trans-3-cis-7-myristoleoyl-[acyl-carrier protein] in the cytosol. 3-hydroxyacyl-[acyl-carrier-protein] dehydratase (n-C14:1) (EC 4.2.1.61), encoded by (fabA [b0954]) or (fabZ [b0180]).
- H+ + NADH + Trans-3-cis-7-myristoleoyl-[acyl-carrier protein] => NAD+ + Cis-tetradec-7-enoyl-[acyl-carrier protein] (n-C14:1) in the cytosol. enoyl-[acyl-carrier-protein] reductase (NADH) (n-C14:1) (EC 1.3.1.9), encoded by fabI [b1288].
- H+ + NADPH + Trans-3-cis-7-myristoleoyl-[acyl-carrier protein] => NADP+ + Cis-tetradec-7-enoyl-[acyl-carrier protein] (n-C14:1) in the cytosol. enoyl-[acyl-carrier-protein] reductase (NADPH) (n-C14:1) (EC 1.3.1.10), encoded by fabI [b1288].
- H+ + NADPH + Trans-3-cis-5-dodecenoyl-[acyl-carrier protein] => Cis-dodec-5-enoyl-[acyl-carrier protein] (n-C12:1) + NADP+ in the cytosol. enoyl-[acyl-carrier-protein] reductase (NADPH) (n-C12:1) (EC 1.3.1.10), encoded by fabI [b1288].
- H+ + NADPH + Trans-Oct-2-enoyl-[acyl-carrier protein] => NADP+ + Octanoyl-ACP (n-C8:0ACP) in the cytosol. enoyl-[acyl-carrier-protein] reductase (NADPH) (n-C8:0) (EC 2.3.1.86), encoded by fabI [b1288].
- H+ + NADPH + Trans-Hex-2-enoyl-[acyl-carrier protein] => Hexanoyl-ACP (n-C6:0ACP) + NADP+ in the cytosol. enoyl-[acyl-carrier-protein] reductase (NADPH) (n-C6:0) (EC 2.3.1.86), encoded by fabI [b1288].
- But-2-enoyl-[acyl-carrier protein] + H+ + NADPH => Butyryl-ACP (n-C4:0ACP) + NADP+ in the cytosol. enoyl-[acyl-carrier-protein] reductase (NADPH) (n-C4:0) (EC 2.3.1.86), encoded by fabI [b1288].
- 2 ala-D + ATP C10H12N5O13P3 <=> ADP C10H12N5O10P2 + D-Alanyl-D-alanine + H+ + Phosphate in the cytosol. D-alanine-D-alanine ligase (reversible) (EC 6.3.2.4), encoded by (ddlA [b0381]) or (ddlB [b0092]).
- D-Alanyl-D-alanine + ATP C10H12N5O13P3 + ugmd => ADP C10H12N5O10P2 + H+ + Phosphate + UDP-N-acetylmuramoyl-L-alanyl-D-glutamyl-meso-2,6-diaminopimeloyl-D-alanyl-D-alanine in the cytosol. UDP-N-acetylmuramoyl-L-alanyl-D-glutamyl-meso-2,6-diaminopimeloyl-D-alanyl-D-alanine synthetase (EC 6.3.2.10), encoded by murF [b0086].
- Undecaprenyl phosphate + UDP-N-acetylmuramoyl-L-alanyl-D-glutamyl-meso-2,6-diaminopimeloyl-D-alanyl-D-alanine => Undecaprenyl-diphospho-N-acetylmuramoyl-L-alanyl-D-glutamyl-meso-2,6-diaminopimeloyl-D-alanyl-D-alanine + UMP C9H11N2O9P in the cytosol. phospho-N-acetylmuramoyl-pentapeptide-transferase (meso-2,6-diaminopimelate) (EC 2.7.8.13), encoded by mraY [b0087].
- UDP-N-acetyl-D-glucosamine + Undecaprenyl-diphospho-N-acetylmuramoyl-L-alanyl-D-glutamyl-meso-2,6-diaminopimeloyl-D-alanyl-D-alanine => H+ + Undecaprenyl-diphospho-N-acetylmuramoyl-(N-acetylglucosamine)-L-ala-D-glu-meso-2,6-diaminopimeloyl-D-ala-D-ala + UDP C9H11N2O12P2 in the cytosol. UDP-N-acetylglucosamine-N-acetylmuramyl-(pentapeptide)pyrophosphoryl-undecaprenol N-acetylglucosamine transferase (EC 2.4.1.227), encoded by murG [b0090].
- etha => Acetaldehyde + Ammonium in the cytosol. Ethanolamine ammonia-lyase (EC 4.3.1.7), encoded by eutB [b2441] and eutC [b2440].
- ATP C10H12N5O13P3 [cytosol] + CoA [cytosol] + dca [periplasm] + H+ [periplasm] => AMP C10H12N5O7P [cytosol] + Decanoyl-CoA (n-C10:0CoA) [cytosol] + H+ [cytosol] + Diphosphate [cytosol]. fatty-acid-CoA ligase (decanoate transport via vectoral Co-A coupling), encoded by (fadD [b1805]) or (fadK [b1701]).
- Decanoyl-CoA (n-C10:0CoA) + H2O => CoA + dca + H+ in the cytosol. fatty-acid-CoA thioesterase (decanoate) (EC 3.1.2.2), encoded by tesB [b0452].
- ATP C10H12N5O13P3 [cytosol] + CoA [cytosol] + ddca [periplasm] + H+ [periplasm] => AMP C10H12N5O7P [cytosol] + Dodecanoyl-CoA (n-C12:0CoA) [cytosol] + H+ [cytosol] + Diphosphate [cytosol]. fatty-acid-CoA ligase (dodecanoate transport via vectoral Co-A coupling), encoded by (fadK [b1701]) or (fadD [b1805]).
- Dodecanoyl-CoA (n-C12:0CoA) + H2O => CoA + ddca + H+ in the cytosol. fatty-acid-CoA thioesterase (dodecanoate) (EC 3.1.2.2), encoded by tesB [b0452].
- ATP C10H12N5O13P3 [cytosol] + CoA [cytosol] + H+ [periplasm] + Tetradecanoate (n-C14:0) [periplasm] => AMP C10H12N5O7P [cytosol] + H+ [cytosol] + Diphosphate [cytosol] + Tetradecanoyl-CoA (n-C14:0CoA) [cytosol]. fatty-acid-CoA ligase (tetradecanoate transport via vectoral Co-A coupling), encoded by (fadD [b1805]) or (fadK [b1701]).
- H2O + Tetradecanoyl-CoA (n-C14:0CoA) => CoA + H+ + Tetradecanoate (n-C14:0) in the cytosol. fatty-acid-CoA thioesterase (tetradecanoate) (EC 3.1.2.2), encoded by tesB [b0452].
- ATP C10H12N5O13P3 [cytosol] + CoA [cytosol] + H+ [periplasm] + Tetradecenoate (n-C14:1) [periplasm] => AMP C10H12N5O7P [cytosol] + H+ [cytosol] + Diphosphate [cytosol] + Tetradecenoyl-CoA (n-C14:1CoA) [cytosol]. fatty-acid-CoA ligase (tetradecenoate transport via vectoral Co-A coupling), encoded by (fadD [b1805]) or (fadK [b1701]).
- H2O + Tetradecenoyl-CoA (n-C14:1CoA) => CoA + H+ + Tetradecenoate (n-C14:1) in the cytosol. fatty-acid-CoA thioesterase (tetradecenoate), encoded by tesB [b0452].
- ATP C10H12N5O13P3 [cytosol] + CoA [cytosol] + H+ [periplasm] + hdca [periplasm] => AMP C10H12N5O7P [cytosol] + H+ [cytosol] + Palmitoyl-CoA (n-C16:0CoA) [cytosol] + Diphosphate [cytosol]. fatty-acid-CoA ligase (hexadecanoate transport via vectoral Co-A coupling), encoded by (fadK [b1701]) or (fadD [b1805]).
- H2O + Palmitoyl-CoA (n-C16:0CoA) => CoA + H+ + hdca in the cytosol. fatty-acid-CoA thioesterase (hexadecanoate) (EC 3.1.2.2, 3.1.2.22), encoded by tesB [b0452].
- ATP C10H12N5O13P3 [cytosol] + CoA [cytosol] + H+ [periplasm] + Hexadecenoate (n-C16:1) [periplasm] => AMP C10H12N5O7P [cytosol] + H+ [cytosol] + Hexadecenoyl-CoA (n-C16:1CoA) [cytosol] + Diphosphate [cytosol]. fatty-acid-CoA ligase (hexadecenoate transport via vectoral Co-A coupling), encoded by (fadD [b1805]) or (fadK [b1701]).
- H2O + Hexadecenoyl-CoA (n-C16:1CoA) => CoA + H+ + Hexadecenoate (n-C16:1) in the cytosol. fatty-acid-CoA thioesterase (hexadecenoate), encoded by tesB [b0452].
- ATP C10H12N5O13P3 [cytosol] + CoA [cytosol] + H+ [periplasm] + Octadecanoate (n-C18:0) [periplasm] => AMP C10H12N5O7P [cytosol] + H+ [cytosol] + Diphosphate [cytosol] + Stearoyl-CoA (n-C18:0CoA) [cytosol]. fatty-acid-CoA ligase (octadecanoate transport via vectoral Co-A coupling), encoded by (fadD [b1805]) or (fadK [b1701]).
- H2O + Stearoyl-CoA (n-C18:0CoA) => CoA + H+ + Octadecanoate (n-C18:0) in the cytosol. fatty-acid-CoA thioesterase (octadecanoate) (EC 3.1.2.2), encoded by tesB [b0452].
- ATP C10H12N5O13P3 [cytosol] + CoA [cytosol] + H+ [periplasm] + Octadecenoate (n-C18:1) [periplasm] => AMP C10H12N5O7P [cytosol] + H+ [cytosol] + Octadecenoyl-CoA (n-C18:1CoA) [cytosol] + Diphosphate [cytosol]. fatty-acid-CoA ligase (octadecenoate transport via vectoral Co-A coupling), encoded by (fadD [b1805]) or (fadK [b1701]).
- H2O + Octadecenoyl-CoA (n-C18:1CoA) => CoA + H+ + Octadecenoate (n-C18:1) in the cytosol. fatty-acid-CoA thioesterase (octadecenoate), encoded by tesB [b0452].
- ATP C10H12N5O13P3 [cytosol] + CoA [cytosol] + H+ [periplasm] + hxa [periplasm] => AMP C10H12N5O7P [cytosol] + H+ [cytosol] + Hexanoyl-CoA (n-C6:0CoA) [cytosol] + Diphosphate [cytosol]. fatty-acid-CoA ligase (hexanoate transport via vectoral Co-A coupling), encoded by (fadD [b1805]) or (fadK [b1701]).
- H2O + Hexanoyl-CoA (n-C6:0CoA) => CoA + H+ + hxa in the cytosol. fatty-acid-CoA thioesterase (hexanoate), encoded by tesB [b0452].
- ATP C10H12N5O13P3 [cytosol] + CoA [cytosol] + H+ [periplasm] + octa [periplasm] => AMP C10H12N5O7P [cytosol] + H+ [cytosol] + Octanoyl-CoA (n-C8:0CoA) [cytosol] + Diphosphate [cytosol]. fatty-acid-CoA ligase (octanoate transport via vectoral Co-A coupling), encoded by (fadD [b1805]) or (fadK [b1701]).
- H2O + Octanoyl-CoA (n-C8:0CoA) => CoA + H+ + octa in the cytosol. fatty-acid-CoA thioesterase (octanoate), encoded by tesB [b0452].
- Acetyl-CoA + D-Glucosamine 1-phosphate => N-Acetyl-D-glucosamine 1-phosphate + CoA + H+ in the cytosol. glucosamine-1-phosphate N-acetyltransferase (EC 2.3.1.157, 2.3.1.4), encoded by glmU [b3730].
- N-Acetyl-D-glucosamine 1-phosphate + H+ + UTP C9H11N2O15P3 => Diphosphate + UDP-N-acetyl-D-glucosamine in the cytosol. UDP-N-acetylglucosamine diphosphorylase (EC 2.7.7.23), encoded by glmU [b3730].
- UDP-N-acetyl-D-glucosamine + Undecaprenyl phosphate => UMP C9H11N2O9P + Undecaprenyl diphospho N-acetyl-glucosamine in the cytosol. UDP-N-acetylglucosamine:undecaprenylphosphate N-acetylglucosamine -1-phosphate transferase, encoded by wecA [b3784].
- UDP-N-acetyl-D-mannosaminouronate + Undecaprenyl diphospho N-acetyl-glucosamine => H+ + UDP C9H11N2O12P2 + Undecaprenyl-diphospho-N-acetylglucosamine-N-acetylmannosaminuronate in the cytosol. UDP-N-acetyl-D-mannosaminuronic acid transferase (EC 2.4.1.180), encoded by rffM [b3794].
- DTDP-4-acetamido-4,6-dideoxy-D-galactose + Undecaprenyl-diphospho-N-acetylglucosamine-N-acetylmannosaminuronate => DTDP C10H13N2O11P2 + H+ + Undecaprenyl-diphospho N-acetylglucosamine-N-acetylmannosaminuronate-N-acetamido-4,6-dideoxy-D-galactose in the cytosol. dTDP-N-4-acetamido-4,6-dideoxy-D-galactose transferase (EC 2.4.1.325), encoded by wecF [b4481].
- UDP-N-acetyl-D-glucosamine <=> UDP-N-acetyl-D-mannosamine in the cytosol. UDP-N-acetylglucosamine 2-epimerase (EC 5.1.3.14), encoded by wecB [b3786].
- H2O + 2 NAD+ + UDP-N-acetyl-D-mannosamine => 3 H+ + 2 NADH + UDP-N-acetyl-D-mannosaminouronate in the cytosol. UDP-N-acetyl-D-mannosamine oxidoreductase (EC 1.1.1.336), encoded by wecC [b3787].
- pep + UDP-N-acetyl-D-glucosamine => Phosphate + UDP-N-acetyl-3-O-(1-carboxyvinyl)-D-glucosamine in the cytosol. UDP-N-acetylglucosamine 1-carboxyvinyltransferase (EC 2.5.1.7), encoded by murA [b3189].
- H+ + NADPH + UDP-N-acetyl-3-O-(1-carboxyvinyl)-D-glucosamine => NADP+ + uamr in the cytosol. UDP-N-acetylenolpyruvoylglucosamine reductase (EC 1.3.1.98), encoded by murB [b3972].
- ala-L + ATP C10H12N5O13P3 + uamr => ADP C10H12N5O10P2 + H+ + Phosphate + uama in the cytosol. UDP-N-acetylmuramoyl-L-alanine synthetase (EC 6.3.2.8), encoded by murC [b0091].
- ATP C10H12N5O13P3 + glu-D + uama => ADP C10H12N5O10P2 + H+ + Phosphate + UDP-N-acetylmuramoyl-L-alanyl-D-glutamate in the cytosol. UDP-N-acetylmuramoyl-L-alanyl-D-glutamate synthetase (EC 6.3.2.9), encoded by murD [b0088].
- Meso-2,6-Diaminoheptanedioate + ATP C10H12N5O13P3 + UDP-N-acetylmuramoyl-L-alanyl-D-glutamate => ADP C10H12N5O10P2 + H+ + Phosphate + ugmd in the cytosol. UDP-N-acetylmuramoyl-L-alanyl-D-glutamyl-meso-2,6-diaminopimelate synthetase (EC 6.3.2.13), encoded by murE [b0085].
- DTTP C10H13N2O14P3 + g1p + H+ => DTDPglucose + Diphosphate in the cytosol. glucose-1-phosphate thymidylyltransferase (EC 2.7.7.24), encoded by (rffH [b3789]) or (rfbA [b2039]).
- DTDPglucose => DTDP-4-dehydro-6-deoxy-D-glucose + H2O in the cytosol. dTDPglucose 4,6-dehydratase (EC 4.2.1.46), encoded by (rfbB [b2041]) or (rffG [b3788]).
- DTDP-4-dehydro-6-deoxy-D-glucose + glu-L => akg + DTDP-4-amino-4,6-dideoxy-D-galactose in the cytosol. dTDP-4-amino-4,6-dideoxy-D-glucose transaminase (EC 2.6.1.59), encoded by wecE [b3791].
- Acetyl-CoA + DTDP-4-amino-4,6-dideoxy-D-galactose => CoA + DTDP-4-acetamido-4,6-dideoxy-D-galactose + H+ in the cytosol. dTDP-4-amino-4,6-dideoxy-D-glucose acetyltransferase (EC 2.3.1.210), encoded by rffC [b3790].
- DTDP-4-dehydro-6-deoxy-D-glucose => DTDP-4-dehydro-6-deoxy-L-mannose in the cytosol. dTDP-4-dehydrorhamnose 3,5-epimerase (EC 5.1.3.13), encoded by rfbC [b2038].
- DTDP-4-dehydro-6-deoxy-L-mannose + H+ + NADPH => DTDP-L-rhamnose + NADP+ in the cytosol. dTDP-4-dehydrorhamnose reductase (EC 1.1.1.133), encoded by rfbD [b2040].
- g1p + H+ + UTP C9H11N2O15P3 => Diphosphate + udpg in the cytosol. UTP-glucose-1-phosphate uridylyltransferase (irreversible) (EC 2.7.7.64, 2.7.7.9), encoded by galU [b1236].
- H2O + 2 NAD+ + udpg => 3 H+ + 2 NADH + UDP-D-glucuronate in the cytosol. UDPglucose 6-dehydrogenase (EC 1.1.1.22), encoded by ugd [b2028].
- f6p + gln-L => D-Glucosamine 6-phosphate + glu-L in the cytosol. glutamine-fructose-6-phosphate transaminase (EC 2.6.1.16), encoded by glmS [b3729].
- D-Glucosamine 1-phosphate <=> D-Glucosamine 6-phosphate in the cytosol. phosphoglucosamine mutase (EC 5.4.2.10), encoded by glmM [b3176].
- glu-D <=> glu-L in the cytosol. glutamate racemase (EC 5.1.1.3), encoded by murI [b3967].
- H2O + Undecaprenyl diphosphate => H+ + Phosphate + Undecaprenyl phosphate in the cytosol. undecaprenyl-diphosphatase, encoded by (ybjG [b0841]) or (bacA [b3057]) or (pgpB [b1278]).
- H2O + Undecaprenyl diphosphate => H+ + Phosphate + Undecaprenyl phosphate in the periplasm. undecaprenyl-diphosphatase (periplasm), encoded by (bacA [b3057]) or (ybjG [b0841]) or (pgpB [b1278]).
- GDP-4-dehydro-6-deoxy-D-mannose => GDP-4-oxo-L-fucose in the cytosol. DSBDR (EC 5), no gene assigned.
- H+ + NADPH + GDP-4-oxo-L-fucose => NADP+ + GDP-L-fucose in the cytosol. EX_o16a4colipa(e) (EC 1.1.1.271), no gene assigned.
- GDP-D-mannose + H2O => GDP C10H12N5O11P2 + H+ + man in the cytosol. GDP-mannose mannosyl hydrolase, encoded by gmm [b2051].
- GDP-D-mannose + H2O => GMP C10H12N5O8P + 2 H+ + D-Mannose 1-phosphate in the cytosol. GDP-mannose phyrophosphatase (EC 3.6.1.-, 3.6.1.21), encoded by nudK [b2467].
- GDP C10H12N5O11P2 + H+ + D-Mannose 1-phosphate => GDP-D-mannose + Phosphate in the cytosol. mannose-1-phosphate guanylyltransferase (GDP) (EC 2.7.7.22), encoded by cpsB [b2049].

Genes: fabA, fabZ, fabG, fabB, fabF, acpP, aas, wecF, wecA, rffM, ddlA, ddlB, fabI, eutB, eutC, acpH, tesB, fadD, fadK, glmU, rffH, rfbA, galU, gmm, nudK, glmS, murI, cpsB, mraY, glmM, rffC, wecE, rfbC, rfbD, rfbB, rffG, murE, wecC, wecB, murA, murG, murD, murC, murB, ybjG, bacA, pgpB, ugd, murF